Pathway: Porphyrin metabolism - Yersinia pestis Harbin35
KEGG pathway ypj00860
Organism: Yersinia pestis Harbin35 (Prokaryotes > Bacteria > Enterobacteria > Yersinia)
Projected from a reference pathway through KEGG orthologs, so not all of it need apply to this organism.
Class: Metabolism > Metabolism of cofactors and vitamins

Porphyrins are a group of chemical compounds with the backbone ring structure consisting of four linked pyrrole units. Metal complexes of porphyrins, as well as those of corrinoids with the one-carbon shorter ring structure, play important biological roles. They include iron-containing heme, magnesium-containing chlorophyll, nickel-containing coenzyme F430 and cobalt-containing cobamide (such as vitamin B12 coenzyme) as shown in this map.

## Heme biosynthesis, plants and bacteria, glutamate => heme (module M00121, complete in this genome)
1. L-Glutamate => L-Glutamyl-tRNA(Glu). tRNA(Glu) + L-Glutamate + ATP <=> L-Glutamyl-tRNA(Glu) + Diphosphate + AMP (R05578, EC 6.1.1.17). Catalysed by glutamyl-tRNA synthetase: gltX (CH55_4092).
2. L-Glutamyl-tRNA(Glu) => (S)-4-Amino-5-oxopentanoate. L-Glutamyl-tRNA(Glu) + NADPH + H+ <=> (S)-4-Amino-5-oxopentanoate + tRNA(Glu) + NADP+ (R04109, EC 1.2.1.70). Catalysed by glutamyl-tRNA reductase: hemA (CH55_718).
3. (S)-4-Amino-5-oxopentanoate => 5-Aminolevulinate. 5-Aminolevulinate <=> (S)-4-Amino-5-oxopentanoate (R02272, EC 5.4.3.8). Catalysed by glutamate-1-semialdehyde 2,1-aminomutase: hemL (CH55_1969).
4. 5-Aminolevulinate => Porphobilinogen. 2 5-Aminolevulinate <=> Porphobilinogen + 2 H2O (R00036, EC 4.2.1.24). Catalysed by porphobilinogen synthase: CH55_3245.
5. Porphobilinogen => Hydroxymethylbilane. 4 Porphobilinogen + H2O <=> Hydroxymethylbilane + 4 Ammonia (R00084, EC 2.5.1.61). Catalysed by hydroxymethylbilane synthase: hemC (CH55_3166).
6. Hydroxymethylbilane => Uroporphyrinogen III. Hydroxymethylbilane <=> Uroporphyrinogen III + H2O (R03165, EC 4.2.1.75). Catalysed by uroporphyrinogen-III synthase: CH55_3165.
7. Uroporphyrinogen III => Coproporphyrinogen III. Uroporphyrinogen III <=> Coproporphyrinogen III + 4 CO2 (R03197, EC 4.1.1.37). Catalysed by uroporphyrinogen decarboxylase: hemE (CH55_3292).
8. Coproporphyrinogen III => Protoporphyrinogen IX. Coproporphyrinogen III + Oxygen <=> Protoporphyrinogen IX + 2 CO2 + 2 H2O (R03220, EC 1.3.3.3). Catalysed by coproporphyrinogen III oxidase: CH55_4038. Alternatively: Coproporphyrinogen III + 2 S-Adenosyl-L-methionine <=> Protoporphyrinogen IX + 2 CO2 + 2 L-Methionine + 2 5'-Deoxyadenosine (R06895, EC 1.3.98.3). Catalysed by oxygen-independent coproporphyrinogen III oxidase: hemN (CH55_2434).
9. Protoporphyrinogen IX => Protoporphyrin. Protoporphyrinogen IX + 3 Quinone <=> Protoporphyrin + 3 Hydroquinone (R09489, EC 1.3.5.3). Catalysed by menaquinone-dependent protoporphyrinogen oxidase: CH55_3256.
10. Protoporphyrin => Heme. Protoporphyrin + Fe2+ <=> Heme + 2 H+ (R00310, EC 4.98.1.1). Catalysed by protoporphyrin/coproporphyrin ferrochelatase: hemH (CH55_1696).

## Siroheme biosynthesis, glutamyl-tRNA => siroheme (module M00846, complete in this genome)
1. L-Glutamyl-tRNA(Glu) => (S)-4-Amino-5-oxopentanoate. Reaction R04109 (hemA), as in step 2 of module M00121.
2. (S)-4-Amino-5-oxopentanoate => 5-Aminolevulinate. Reaction R02272 (hemL), as in step 3 of module M00121.
3. 5-Aminolevulinate => Porphobilinogen. Reaction R00036 (CH55_3245), as in step 4 of module M00121.
4. Porphobilinogen => Hydroxymethylbilane. Reaction R00084 (hemC), as in step 5 of module M00121.
5. Hydroxymethylbilane => Uroporphyrinogen III. Reaction R03165 (CH55_3165), as in step 6 of module M00121.
6. Uroporphyrinogen III => Precorrin 2. 2 S-Adenosyl-L-methionine + Uroporphyrinogen III <=> 2 S-Adenosyl-L-homocysteine + Precorrin 2 (R03194, EC 2.1.1.107). Catalysed by uroporphyrin-III C-methyltransferase / precorrin-2 dehydrogenase / sirohydrochlorin ferrochelatase: cobA (CH55_1946), cysG (CH55_2901); uroporphyrin-III C-methyltransferase: CH55_3164.
7. Precorrin 2 => Sirohydrochlorin. Precorrin 2 + NAD+ <=> Sirohydrochlorin + NADH + H+ (R03947, EC 1.3.1.76). Catalysed by uroporphyrin-III C-methyltransferase / precorrin-2 dehydrogenase / sirohydrochlorin ferrochelatase: cobA, cysG.
8. Sirohydrochlorin => Siroheme. Siroheme + 2 H+ <=> Fe2+ + Sirohydrochlorin (R02864, EC 4.99.1.4). Catalysed by uroporphyrin-III C-methyltransferase / precorrin-2 dehydrogenase / sirohydrochlorin ferrochelatase: cobA, cysG.

## Further reactions
- Hydrogenobyrinate a,c diamide => Cob(II)yrinate a,c diamide. Hydrogenobyrinate a,c diamide + Cobalt ion + ATP + H2O <=> Cob(II)yrinate a,c diamide + Orthophosphate + ADP + H+ (R05227, EC 6.6.1.2). Catalysed by cobaltochelatase CobS: CH55_4276.
- Cob(II)yrinate a,c diamide => Adenosyl cobyrinate a,c diamide. 2 ATP + 2 Cob(II)yrinate a,c diamide + [Reduced NADPH---hemoprotein reductase] <=> 2 Triphosphate + 2 Adenosyl cobyrinate a,c diamide + [Oxidized NADPH---hemoprotein reductase] (R12184, EC 2.5.1.17). Catalysed by cob(I)alamin adenosyltransferase: cobO (CH55_304).
- Coproporphyrin III => Fe-coproporphyrin III. Fe-coproporphyrin III + 2 H+ <=> Coproporphyrin III + Fe2+ (R11329, EC 4.99.1.9). Catalysed by protoporphyrin/coproporphyrin ferrochelatase: hemH.
- Cob(I)yrinate a,c diamide => Adenosyl cobyrinate a,c diamide. Cob(I)yrinate a,c diamide + ATP <=> Adenosyl cobyrinate a,c diamide + Triphosphate (R05220, EC 2.5.1.17). Catalysed by cob(I)alamin adenosyltransferase: cobO.
- Uroporphyrinogen I => Coproporphyrinogen I. Uroporphyrinogen I <=> Coproporphyrinogen I + 4 CO2 (R04972, EC 4.1.1.37). Catalysed by uroporphyrinogen decarboxylase: hemE.
- Fe2+ => Fe3+. Oxygen + 4 Fe2+ + 4 H+ <=> 4 Fe3+ + 2 H2O (R00078, EC 1.16.3.1). Catalysed by bacterioferritin: bfr (CH55_2946).
- Heme => Heme O. Heme + H2O + trans,trans-Farnesyl diphosphate <=> Heme O + Diphosphate (R07411, EC 2.5.1.141). Catalysed by heme o synthase: cyoE (CH55_1746).
- Cob(I)alamin => Cobamide coenzyme. ATP + Cob(I)alamin <=> Triphosphate + Cobamide coenzyme (R01492, EC 2.5.1.17). Catalysed by cob(I)alamin adenosyltransferase: cobO.
- Cobinamide => Adenosyl cobinamide. ATP + Cobinamide <=> Triphosphate + Adenosyl cobinamide (R07268, EC 2.5.1.17). Catalysed by cob(I)alamin adenosyltransferase: cobO.

## Modules complete in this genome
- Heme biosynthesis, plants and bacteria, glutamate => heme (M00121)
- Siroheme biosynthesis, glutamyl-tRNA => siroheme (M00846)
